AGORA2 Clostridium botulinum B1 str Okra: Fatty acid synthesis
Organism: Clostridium botulinum B1 str Okra
107 reactions and 8 genes.

- 10-methyl-undecanoyl-ACP + H+ + Malonyl-[acyl-carrier protein] => 12-methyl-3-oxo-tridecanoyl-ACP + acyl carrier protein + CO2 in the cytosol. 10-methyl-undecanoyl-ACPmalonyl-[acyl-carrier-protein] C-acyltransferase (decarboxylating) (EC 2.3.1.41), encoded by CLD_RS18485 and (CLD_RS18510 or CLD_RS13075).
- 12-methyl-3-oxo-tridecanoyl-ACP + H+ + NADPH <=> 12-methyl-3-hydroxy-tridecanoyl-ACP + NADP+ in the cytosol. 12-methyl-3-oxo-tridecanoyl-ACPNADP+ oxidoreductase (EC 1.1.1.100), encoded by CLD_RS02850 or CLD_RS18490.
- 12-methyl-tridecanoyl-ACP + H+ + Malonyl-[acyl-carrier protein] => 14-methyl-3-oxo-pentadecanoyl-ACP + acyl carrier protein + CO2 in the cytosol. 12-methyl-tridecanoyl-ACPmalonyl-[acyl-carrier-protein] C-acyltransferase (decarboxylating) (EC 2.3.1.41), encoded by (CLD_RS18510 or CLD_RS13075) and CLD_RS18485.
- 14-methyl-3-oxo-pentadecanoyl-ACP + H+ + NADPH <=> 14-methyl-3-hydroxy-pentadecanoyl-ACP + NADP+ in the cytosol. 14-methyl-3-oxo-pentadecanoyl-ACPNADP+ oxidoreductase (EC 1.1.1.100), encoded by CLD_RS18490 or CLD_RS02850.
- 2-methylpropionyl-ACP,isobutyryl-ACP + H+ + Malonyl-[acyl-carrier protein] => 4-methyl-3-oxo-pentanoyl-ACP + acyl carrier protein + CO2 in the cytosol. 2-methylpropionyl-ACPmalonyl-[acyl-carrier-protein] C-acyltransferase (decarboxylating) (EC 2.3.1.41), encoded by CLD_RS18485 and (CLD_RS18510 or CLD_RS13075).
- 4-methyl-3-oxo-pentanoyl-ACP + H+ + NADPH <=> 4-methyl-3-hydroxy-pentanoyl-ACP + NADP+ in the cytosol. 4-methyl-3-oxo-pentanoyl-ACPNADP+ oxidoreductase (EC 1.1.1.100), encoded by CLD_RS18490 or CLD_RS02850.
- 3-methylbutanoyl-ACP,isovaleryl-ACP + H+ + Malonyl-[acyl-carrier protein] => 5-methyl-3-oxo-hexanoyl-ACP + acyl carrier protein + CO2 in the cytosol. 3-methylbutanoyl-ACPmalonyl-[acyl-carrier-protein] C-acyltransferase (decarboxylating) (EC 2.3.1.41), encoded by (CLD_RS18510 or CLD_RS13075) and CLD_RS18485.
- 5-methyl-3-oxo-hexanoyl-ACP + H+ + NADPH <=> 5-methyl-3-hydroxy-hexanoyl-ACP + NADP+ in the cytosol. 5-methyl-3-oxo-hexanoyl-ACPNADP+ oxidoreductase (EC 1.1.1.100), encoded by CLD_RS02850 or CLD_RS18490.
- 5-methyl-3-hydroxy-hexanoyl-ACP => 5-methyl-trans-hex-2-enoyl-ACP + H2O in the cytosol. 5-methyl-3-hydroxy-hexanoyl-ACP hydro-lyase (EC 4.2.1.59), no gene assigned.
- 5-methyl-trans-hex-2-enoyl-ACP + H+ + NADPH => 5-methyl-hexanoyl-ACP + NADP+ in the cytosol. 5mthex2eACP[c][e]:nad[c]P+ oxidoreductase (A-specific) (EC 1.3.1.10), no gene assigned.
- 5-methyl-hexanoyl-ACP + H+ + Malonyl-[acyl-carrier protein] => 7-methyl-3-oxo-octanoyl-ACP + acyl carrier protein + CO2 in the cytosol. 5-methyl-hexanoyl-ACPmalonyl-[acyl-carrier-protein] C-acyltransferase (decarboxylating) (EC 2.3.1.41), encoded by CLD_RS18485 and (CLD_RS13075 or CLD_RS18510).
- 7-methyl-3-oxo-octanoyl-ACP + H+ + NADPH <=> 7-methyl-3-hydroxy-octanoyl-ACP + NADP+ in the cytosol. 7-methyl-3-oxo-octanoyl-ACPNADP+ oxidoreductase (EC 1.1.1.100), encoded by CLD_RS02850 or CLD_RS18490.
- 7-methyl-3-hydroxy-octanoyl-ACP => 7-methyl-trans-oct-2-enoyl-ACP + H2O in the cytosol. 7-methyl-3-hydroxy-octanoyl-ACP hydro-lyase (EC 4.2.1.59), no gene assigned.
- 7-methyl-trans-oct-2-enoyl-ACP + H+ + NADPH => 7-methyl-octanoyl-ACP + NADP+ in the cytosol. 7mtoct2eACP[c][e]:nad[c]P+ oxidoreductase (A-specific) (EC 1.3.1.10), no gene assigned.
- 7-methyl-octanoyl-ACP + H+ + Malonyl-[acyl-carrier protein] => 9-methyl-3-oxo-decanoyl-ACP + acyl carrier protein + CO2 in the cytosol. 7-methyl-octanoyl-ACPmalonyl-[acyl-carrier-protein] C-acyltransferase (decarboxylating) (EC 2.3.1.41), encoded by (CLD_RS13075 or CLD_RS18510) and CLD_RS18485.
- 9-methyl-3-oxo-decanoyl-ACP + H+ + NADPH <=> 9-methyl-3-hydroxy-decanoyl-ACP + NADP+ in the cytosol. 9-methyl-3-oxo-decanoyl-ACPNADP+ oxidoreductase (EC 1.1.1.100), encoded by CLD_RS18490 or CLD_RS02850.
- 9-methyl-3-hydroxy-decanoyl-ACP => 9-methyl-trans-dec-2-enoyl-ACP + H2O in the cytosol. 9-methyl-3-hydroxy-decanoyl-ACP hydro-lyase (EC 4.2.1.59), no gene assigned.
- 9-methyl-trans-dec-2-enoyl-ACP + H+ + NADPH => 9-methyl-decanoyl-ACP + NADP+ in the cytosol. 9mtdec2eACP[c][e]:nad[c]P+ oxidoreductase (A-specific (EC 1.3.1.10), no gene assigned.
- 9-methyl-decanoyl-ACP + H+ + Malonyl-[acyl-carrier protein] => 11-methyl-3-oxo-dodecanoyl-ACP + acyl carrier protein + CO2 in the cytosol. 9-methyl-decanoyl-ACPmalonyl-[acyl-carrier-protein] C-acyltransferase (decarboxylating) (EC 2.3.1.41), encoded by (CLD_RS18510 or CLD_RS13075) and CLD_RS18485.
- 11-methyl-3-oxo-dodecanoyl-ACP + H+ + NADPH <=> 11-methyl-3-hydroxy-dodecanoyl-ACP + NADP+ in the cytosol. 11-methyl-3-oxo-dodecanoyl-ACPNADP+ oxidoreductase (EC 1.1.1.100), encoded by CLD_RS02850 or CLD_RS18490.
- 11-methyl-3-hydroxy-dodecanoyl-ACP => 11-methyl-trans-dodec-2-enoyl-ACP + H2O in the cytosol. 11-methyl-3-hydroxy-dodecanoyl-ACP hydro-lyase (EC 4.2.1.59), no gene assigned.
- 11-methyl-trans-dodec-2-enoyl-ACP + H+ + NADH => 11-methyl-dodecanoyl-ACP + NAD+ in the cytosol. 11-methyl-trans-dodec-2-enoyl-ACPNAD+ oxidoreductase (A-specific) (EC 1.3.1.9), no gene assigned.
- 11-methyl-dodecanoyl-ACP + H+ + Malonyl-[acyl-carrier protein] => 13-methyl-3-oxo-tetra-decanoyl-ACP + acyl carrier protein + CO2 in the cytosol. 11-methyl-dodecanoyl-ACPmalonyl-[acyl-carrier-protein] C-acyltransferase (decarboxylating) (EC 2.3.1.41), encoded by CLD_RS18485 and (CLD_RS13075 or CLD_RS18510).
- 13-methyl-3-oxo-tetra-decanoyl-ACP + H+ + NADPH <=> 13-methyl-3-hydroxy-tetra-decanoyl-ACP + NADP+ in the cytosol. 13-methyl-3-oxo-tetra-decanoyl-ACPNADP+ oxidoreductase (EC 1.1.1.100), encoded by CLD_RS02850 or CLD_RS18490.
- 13-methyl-3-hydroxy-tetra-decanoyl-ACP => 13-methyl-trans-tetra-dec-2-enoyl-ACP + H2O in the cytosol. 13-methyl-3-hydroxy-tetra-decanoyl-ACP hydro-lyase (EC 4.2.1.59), no gene assigned.
- 13-methyl-trans-tetra-dec-2-enoyl-ACP + H+ + NADH => 13-methyl-tetra-decanoyl-ACP + NAD+ in the cytosol. 13-methyl-trans-tetra-dec-2-enoyl-ACPNAD+ oxidoreductase (A-specific) (EC 1.3.1.9), no gene assigned.
- 13-methyl-tetra-decanoyl-ACP + H+ + Malonyl-[acyl-carrier protein] => 15-methyl-3-oxo-hexa-decanoyl-ACP + acyl carrier protein + CO2 in the cytosol. 13-methyl-tetra-decanoyl-ACPmalonyl-[acyl-carrier-protein] C-acyltransferase (decarboxylating) (EC 2.3.1.41), encoded by CLD_RS18485 and (CLD_RS18510 or CLD_RS13075).
- 15-methyl-3-oxo-hexa-decanoyl-ACP + H+ + NADPH <=> 15-methyl-3-hydroxy-hexa-decanoyl-ACP + NADP+ in the cytosol. 15-methyl-3-oxo-hexa-decanoyl-ACPNADP+ oxidoreductase (EC 1.1.1.100), encoded by CLD_RS18490 or CLD_RS02850.
- 15-methyl-3-hydroxy-hexa-decanoyl-ACP => 15-methyl-trans-hexa-dec-2-enoyl-ACP + H2O in the cytosol. 15-methyl-3-hydroxy-hexa-decanoyl-ACP hydro-lyase (EC 4.2.1.59), no gene assigned.
- 15-methyl-trans-hexa-dec-2-enoyl-ACP + H+ + NADH => 15-methyl-hexa-decanoyl-ACP + NAD+ in the cytosol. 15-methyl-trans-hexa-dec-2-enoyl-ACPNAD+ oxidoreductase (A-specific) (EC 1.3.1.9), no gene assigned.
- 2-methylbutanoyl-ACP,2-methylbutyryl-ACP + H+ + Malonyl-[acyl-carrier protein] => 4-methyl-3-oxo-hexanoyl-ACP + acyl carrier protein + CO2 in the cytosol. 4-methyl-3-oxo-hexanoyl-ACPmalonyl-[acyl-carrier-protein] C-acyltransferase (decarboxylating) (EC 2.3.1.41), encoded by CLD_RS18485 and (CLD_RS13075 or CLD_RS18510).
- 4-methyl-3-oxo-hexanoyl-ACP + H+ + NADPH <=> 4-methyl-3-hydroxy-hexanoyl-ACP + NADP+ in the cytosol. 4-methyl-3-oxo-hexanoyl-ACPNADP+ oxidoreductase (EC 1.1.1.100), encoded by CLD_RS18490 or CLD_RS02850.
- 4-methyl-3-hydroxy-hexanoyl-ACP => 4-methyl-trans-hex-2-enoyl-ACP + H2O in the cytosol. 4-methyl-3-hydroxy-hexanoyl-ACP hydro-lyase (EC 4.2.1.59), no gene assigned.
- 4-methyl-trans-hex-2-enoyl-ACP + H+ + NADPH => 4-methyl-hexanoyl-ACP + NADP+ in the cytosol. 4mthex2eACP[c][e]:nad[c]P+ oxidoreductase (A-specific) (EC 1.3.1.10), no gene assigned.
- 4-methyl-hexanoyl-ACP + H+ + Malonyl-[acyl-carrier protein] => 6-methyl-3-oxo-octanoyl-ACP + acyl carrier protein + CO2 in the cytosol. 4-methyl-hexanoyl-ACPmalonyl-[acyl-carrier-protein] C-acyltransferase (decarboxylating) (EC 2.3.1.41), encoded by CLD_RS18485 and (CLD_RS13075 or CLD_RS18510).
- 6-methyl-3-oxo-octanoyl-ACP + H+ + NADPH <=> 6-methyl-3-hydroxy-octanoyl-ACP + NADP+ in the cytosol. 6-methyl-3-oxo-octanoyl-ACPNADP+ oxidoreductase (EC 1.1.1.100), encoded by CLD_RS02850 or CLD_RS18490.
- 6-methyl-3-hydroxy-octanoyl-ACP => 6-methyl-trans-oct-2-enoyl-ACP + H2O in the cytosol. 6-methyl-3-hydroxy-octanoyl-ACP hydro-lyase (EC 4.2.1.59), no gene assigned.
- 6-methyl-trans-oct-2-enoyl-ACP + H+ + NADH => 6-methyl-octanoyl-ACP + NAD+ in the cytosol. 6-methyl-trans-oct-2-enoyl-ACPNAD+ oxidoreductase (A-specific) (EC 1.3.1.9), no gene assigned.
- 6-methyl-octanoyl-ACP + H+ + Malonyl-[acyl-carrier protein] => 8-methyl-3-oxo-decanoyl-ACP + acyl carrier protein + CO2 in the cytosol. 6-methyl-octanoyl-ACPmalonyl-[acyl-carrier-protein] C-acyltransferase (decarboxylating) (EC 2.3.1.41), encoded by CLD_RS18485 and (CLD_RS13075 or CLD_RS18510).
- 8-methyl-3-oxo-decanoyl-ACP + H+ + NADPH <=> 8-methyl-3-hydroxy-decanoyl-ACP + NADP+ in the cytosol. 8-methyl-3-oxo-decanoyl-ACPNADP+ oxidoreductase (EC 1.1.1.100), encoded by CLD_RS18490 or CLD_RS02850.
- 8-methyl-3-hydroxy-decanoyl-ACP => 8-methyl-trans-dec-2-enoyl-ACP + H2O in the cytosol. 8-methyl-3-hydroxy-decanoyl-ACP hydro-lyase (EC 4.2.1.59), no gene assigned.
- 8-methyl-trans-dec-2-enoyl-ACP + H+ + NADH => 8-methyl-decanoyl-ACP + NAD+ in the cytosol. 8-methyl-trans-dec-2-enoyl-ACPNAD+ oxidoreductase (A-specific) (EC 1.3.1.9), no gene assigned.
- 8-methyl-decanoyl-ACP + H+ + Malonyl-[acyl-carrier protein] => 10-methyl-3-oxo-dodecanoyl-ACP + acyl carrier protein + CO2 in the cytosol. 8-methyl-decanoyl-ACPmalonyl-[acyl-carrier-protein] C-acyltransferase (decarboxylating) (EC 2.3.1.41), encoded by CLD_RS18485 and (CLD_RS13075 or CLD_RS18510).
- 10-methyl-3-oxo-dodecanoyl-ACP + H+ + NADPH <=> 10-methyl-3-hydroxy-dodecanoyl-ACP + NADP+ in the cytosol. 10-methyl-3-oxo-dodecanoyl-ACPNADP+ oxidoreductase (EC 1.1.1.100), encoded by CLD_RS18490 or CLD_RS02850.
- 10-methyl-3-hydroxy-dodecanoyl-ACP => 10-methyl-trans-dodec-2-enoyl-ACP + H2O in the cytosol. 10-methyl-3-hydroxy-dodecanoyl-ACP hydro-lyase (EC 4.2.1.59), no gene assigned.
- 10-methyl-trans-dodec-2-enoyl-ACP + H+ + NADPH => 10-methyl-dodecanoyl-ACP + NADP+ in the cytosol. 10mtddec2eACP[c][e]:nad[c]P+ oxidoreductase (A-specific) (EC 1.3.1.10), no gene assigned.
- 10-methyl-dodecanoyl-ACP + H+ + Malonyl-[acyl-carrier protein] => 12-methyl-3-oxo-tetra-decanoyl-ACP + acyl carrier protein + CO2 in the cytosol. 10-methyl-dodecanoyl-ACPmalonyl-[acyl-carrier-protein] C-acyltransferase (decarboxylating) (EC 2.3.1.41), encoded by CLD_RS18485 and (CLD_RS13075 or CLD_RS18510).
- 12-methyl-3-oxo-tetra-decanoyl-ACP + H+ + NADPH <=> 12-methyl-3-hydroxy-tetra-decanoyl-ACP + NADP+ in the cytosol. 12-methyl-3-oxo-tetra-decanoyl-ACPNADP+ oxidoreductase (EC 1.1.1.100), encoded by CLD_RS18490 or CLD_RS02850.
- 12-methyl-3-hydroxy-tetra-decanoyl-ACP => 12-methyl-trans-tetra-dec-2-enoyl-ACP + H2O in the cytosol. 12-methyl-3-hydroxy-tetra-decanoyl-ACP hydro-lyase (EC 4.2.1.59), no gene assigned.
- 12-methyl-trans-tetra-dec-2-enoyl-ACP + H+ + NADH => 12-methyl-tetra-decanoyl-ACP + NAD+ in the cytosol. 12-methyl-trans-tetra-dec-2-enoyl-ACPNAD+ oxidoreductase (A-specific) (EC 1.3.1.9), no gene assigned.
- 12-methyl-tetra-decanoyl-ACP + H+ + Malonyl-[acyl-carrier protein] => 14-methyl-3-oxo-hexa-decanoyl-ACP + acyl carrier protein + CO2 in the cytosol. 12-methyl-tetra-decanoyl-ACPmalonyl-[acyl-carrier-protein] C-acyltransferase (decarboxylating) (EC 2.3.1.41), encoded by CLD_RS18485 and (CLD_RS18510 or CLD_RS13075).
- 14-methyl-3-oxo-hexa-decanoyl-ACP + H+ + NADPH <=> 14-methyl-3-hydroxy-hexa-decanoyl-ACP + NADP+ in the cytosol. 14-methyl-3-oxo-hexa-decanoyl-ACPNADP+ oxidoreductase (EC 1.1.1.100), encoded by CLD_RS02850 or CLD_RS18490.
- 14-methyl-3-hydroxy-hexa-decanoyl-ACP => 14-methyl-trans-hexa-dec-2-enoyl-ACP + H2O in the cytosol. 14-methyl-3-hydroxy-hexa-decanoyl-ACP hydro-lyase (EC 4.2.1.59), no gene assigned.
- 14-methyl-trans-hexa-dec-2-enoyl-ACP + H+ + NADPH => 14-methyl-hexa-decanoyl-ACP + NADP+ in the cytosol. 14mtpalm2eACP[c][e]:nad[c]P+ oxidoreductase (A-specific) (EC 1.3.1.10), no gene assigned.
- 4-methyl-pentanoyl-ACP + H+ + Malonyl-[acyl-carrier protein] => 6-methyl-3-oxo-heptanoyl-ACP + acyl carrier protein + CO2 in the cytosol. 4-methyl-pentanoyl-ACPmalonyl-[acyl-carrier-protein] C-acyltransferase (decarboxylating) (EC 2.3.1.41), encoded by (CLD_RS13075 or CLD_RS18510) and CLD_RS18485.
- 6-methyl-3-oxo-heptanoyl-ACP + H+ + NADPH <=> 6-methyl-3-hydroxy-heptanoyl-ACP + NADP+ in the cytosol. 6-methyl-3-oxo-heptanoyl-ACPNADP+ oxidoreductase (EC 1.1.1.100), encoded by CLD_RS02850 or CLD_RS18490.
- 6-methyl-heptanoyl-ACP + H+ + Malonyl-[acyl-carrier protein] => 8-methyl-3-oxo-nonanoyl-ACP + acyl carrier protein + CO2 in the cytosol. 6-methyl-heptanoyl-ACPmalonyl-[acyl-carrier-protein] C-acyltransferase (decarboxylating) (EC 2.3.1.41), encoded by (CLD_RS18510 or CLD_RS13075) and CLD_RS18485.
- 8-methyl-3-oxo-nonanoyl-ACP + H+ + NADPH <=> 8-methyl-3-hydroxy-nonanoyl-ACP + NADP+ in the cytosol. 8-methyl-3-oxo-nonanoyl-ACPNADP+ oxidoreductase (EC 1.1.1.100), encoded by CLD_RS02850 or CLD_RS18490.
- 8-methyl-nonanoyl-ACP + H+ + Malonyl-[acyl-carrier protein] => 10-methyl-3-oxo-undecanoyl-ACP + acyl carrier protein + CO2 in the cytosol. 8-methyl-nonanoyl-ACPmalonyl-[acyl-carrier-protein] C-acyltransferase (decarboxylating) (EC 2.3.1.41), encoded by (CLD_RS18510 or CLD_RS13075) and CLD_RS18485.
- 10-methyl-3-oxo-undecanoyl-ACP + H+ + NADPH <=> 10-methyl-3-hydroxy-undecanoyl-ACP + NADP+ in the cytosol. 10-methyl-3-oxo-undecanoyl-ACPNADP+ oxidoreductase (EC 1.1.1.100), encoded by CLD_RS02850 or CLD_RS18490.
- (R)-3-hydroxybutanoyl-CoA(4-) <=> crotonoyl-CoA(4-) + H2O in the cytosol. 3-hydroxyacyl-CoA ((R)-3-hydroxybutanoyl-CoA) (EC 4.2.1.55), encoded by CLD_RS16285.
- (S)-3-hydroxybutanoyl-CoA(4-) <=> crotonoyl-CoA(4-) + H2O in the cytosol. 3-hydroxyacyl-CoA dehydratase (3-hydroxybutanoyl-CoA) (EC 4.2.1.17), no gene assigned.
- ATP + CoA + tetradecanoate (n-C14:0) => AMP + Diphosphate + Tetradecanoyl-CoA (n-C14:0CoA) in the cytosol. Fatty-Acid- Coenzyme A Ligase (Tetradecanoate) (EC 6.2.1.3), encoded by CLD_RS13070.
- ATP + CoA + Hexadecanoate (n-C16:0) => AMP + Palmitoyl-CoA (n-C16:0CoA) + Diphosphate in the cytosol. C160 Fatty Acid Activation (EC 6.2.1.3), encoded by CLD_RS13070.
- ATP + CoA + Hexadecenoate (n-C16:1) <=> AMP + Hexadecenoyl-CoA (n-C16:1CoA) + Diphosphate in the cytosol. Fatty-Acid- Coenzyme A Ligase (Hexadecenoate), encoded by CLD_RS13070.
- ATP + CoA + octadecanoate (n-C18:0) => AMP + Diphosphate + Stearoyl-CoA (n-C18:0CoA) in the cytosol. C180 Fatty Acid Activation (EC 6.2.1.3), encoded by CLD_RS13070.
- ATP + CoA + octadecenoate (n-C18:1) => AMP + Octadecenoyl-CoA (n-C18:1CoA) + Diphosphate in the cytosol. C181 Fatty Acid Activation (EC 6.2.1.3), encoded by CLD_RS13070.
- ATP + CoA + Fatty acid (Anteiso-C15:0) <=> fa4coa,Anteiso-C15:0 CoA Anteisopentadecanoyl-CoA + AMP + Diphosphate in the cytosol. fatty-acid--CoA ligase (ANTEISO15) (EC 6.2.1.3), encoded by CLD_RS13070.
- ATP + CoA + Fatty acid (Anteiso-C17:0) <=> fa12coa,Anteiso-C17:0 CoA Anteisoheptadecanoyl-CoA + AMP + Diphosphate in the cytosol. fatty-acid--CoA ligase (ANTEISO17) (EC 6.2.1.3), encoded by CLD_RS13070.
- ATP + CoA + Fatty acid (Iso-C14:0) <=> AMP + fa1coa,Iso-C14:0 CoA Isotetradecanoyl-CoA + Diphosphate in the cytosol. fatty-acid--CoA ligase (ISO14) (EC 6.2.1.3), encoded by CLD_RS13070.
- ATP + CoA + Fatty acid (Iso-C15:0) <=> AMP + fa3coa,Iso-C15:0 CoA Isopentadecanoyl-CoA + Diphosphate in the cytosol. fatty-acid--CoA ligase (ISO15) (EC 6.2.1.3), encoded by CLD_RS13070.
- ATP + CoA + Fatty acid (iso-C16:0) <=> AMP + fa6coa,Iso-C16:0 CoA Isohexadecanoyl-CoA + Diphosphate in the cytosol. fatty-acid--CoA ligase (ISO16) (EC 6.2.1.3), encoded by CLD_RS13070.
- ATP + CoA + Fatty acid (Iso-C17:0) <=> AMP + fa11coa, Iso-C17:0 CoA Isoheptadecanoyl-CoA + Diphosphate in the cytosol. fatty-acid--CoA ligase (ISO17) (EC 6.2.1.3), encoded by CLD_RS13070.
- Acetoacetyl-CoA + H+ + NADH <=> (S)-3-hydroxybutanoyl-CoA(4-) + NAD+ in the cytosol. 3-hydroxyacyl-CoA dehydrogenase (acetoacetyl-CoA) (EC 1.1.1.35), no gene assigned.
- Acetyl-ACP + H+ + Malonyl-[acyl-carrier protein] => acyl carrier protein + Acetoacetyl-ACP + CO2 in the cytosol. beta-ketoacyl-ACP synthase (EC 2.3.1.41), encoded by CLD_RS18485 and (CLD_RS13075 or CLD_RS18510).
- Acetoacetyl-ACP + H+ + NADPH <=> (3R)-3-Hydroxyacyl-[acyl-carrier protein] + NADP+ in the cytosol. 3-oxoacyl-[acyl-carrier-protein] reductase (n-C4:0) (EC 1.1.1.100), encoded by CLD_RS02850 or CLD_RS18490.
- (3R)-3-Hydroxyacyl-[acyl-carrier protein] => But-2-enoyl-[acyl-carrier protein] + H2O in the cytosol. 3-hydroxyacyl-[acyl-carrier-protein] dehydratase (n-C4:0) (EC 4.2.1.59), no gene assigned.
- But-2-enoyl-[acyl-carrier protein] + H+ + NADH => Butyryl-ACP (n-C4:0ACP) + NAD+ in the cytosol. enoyl-[acyl-carrier-protein] reductase (NADH) (n-C4:0) (EC 1.3.1.9), no gene assigned.
- Butyryl-ACP (n-C4:0ACP) + H+ + Malonyl-[acyl-carrier protein] => 3-Oxohexanoyl-[acyl-carrier protein] + acyl carrier protein + CO2 in the cytosol. 3-oxoacyl-[acyl-carrier-protein] synthase (n-C6:0) (EC 2.3.1.41), encoded by (CLD_RS13075 or CLD_RS18510) and CLD_RS18485.
- 3-Oxohexanoyl-[acyl-carrier protein] + H+ + NADPH <=> (R)-3-Hydroxyhexanoyl-[acyl-carrier protein] + NADP+ in the cytosol. 3-oxoacyl-[acyl-carrier-protein] reductase (n-C6:0) (EC 1.1.1.100), encoded by CLD_RS18490 or CLD_RS02850.
- (R)-3-Hydroxyhexanoyl-[acyl-carrier protein] => H2O + trans-Hex-2-enoyl-[acyl-carrier protein] in the cytosol. 3-hydroxyacyl-[acyl-carrier-protein] dehydratase (n-C6:0) (EC 4.2.1.59), no gene assigned.
- H+ + NADH + trans-Hex-2-enoyl-[acyl-carrier protein] => Hexanoyl-ACP (n-C6:0ACP) + NAD+ in the cytosol. enoyl-[acyl-carrier-protein] reductase (NADH) (n-C6:0) (EC 1.3.1.9), no gene assigned.
- H+ + Hexanoyl-ACP (n-C6:0ACP) + Malonyl-[acyl-carrier protein] => 3-Oxooctanoyl-[acyl-carrier protein] + acyl carrier protein + CO2 in the cytosol. 3-oxoacyl-[acyl-carrier-protein] synthase (n-C8:0) (EC 2.3.1.41), encoded by (CLD_RS18510 or CLD_RS13075) and CLD_RS18485.
- 3-Oxooctanoyl-[acyl-carrier protein] + H+ + NADPH <=> (R)-3-Hydroxyoctanoyl-[acyl-carrier protein] + NADP+ in the cytosol. 3-oxoacyl-[acyl-carrier-protein] reductase (n-C8:0) (EC 1.1.1.100), encoded by CLD_RS18490 or CLD_RS02850.
- (R)-3-Hydroxyoctanoyl-[acyl-carrier protein] => H2O + trans-Oct-2-enoyl-[acyl-carrier protein] in the cytosol. 3-hydroxyacyl-[acyl-carrier-protein] dehydratase (n-C8:0) (EC 4.2.1.59), no gene assigned.
- H+ + NADH + trans-Oct-2-enoyl-[acyl-carrier protein] => NAD+ + Octanoyl-ACP (n-C8:0ACP) in the cytosol. enoyl-[acyl-carrier-protein] reductase (NADH) (n-C8:0) (EC 1.3.1.9), no gene assigned.
- H+ + Malonyl-[acyl-carrier protein] + Octanoyl-ACP (n-C8:0ACP) => 3-Oxodecanoyl-[acyl-carrier protein] + acyl carrier protein + CO2 in the cytosol. 3-oxoacyl-[acyl-carrier-protein] synthase (n-C10:0) (EC 2.3.1.41), encoded by CLD_RS18485 and (CLD_RS13075 or CLD_RS18510).
- 3-Oxodecanoyl-[acyl-carrier protein] + H+ + NADPH <=> (R)-3-Hydroxydecanoyl-[acyl-carrier protein] + NADP+ in the cytosol. 3-oxoacyl-[acyl-carrier-protein] reductase (n-C10:0) (EC 1.1.1.100), encoded by CLD_RS18490 or CLD_RS02850.
- (R)-3-Hydroxydecanoyl-[acyl-carrier protein] => H2O + trans-Dec-2-enoyl-[acyl-carrier protein] in the cytosol. 3-hydroxyacyl-[acyl-carrier-protein] dehydratase (n-C10:0) (EC 4.2.1.59), no gene assigned.
- H+ + NADH + trans-Dec-2-enoyl-[acyl-carrier protein] => Decanoyl-ACP (n-C10:0ACP) + NAD+ in the cytosol. enoyl-[acyl-carrier-protein] reductase (NADH) (n-C10:0) (EC 1.3.1.9), no gene assigned.
- Decanoyl-ACP (n-C10:0ACP) + H+ + Malonyl-[acyl-carrier protein] => 3-Oxododecanoyl-[acyl-carrier protein] + acyl carrier protein + CO2 in the cytosol. 3-oxoacyl-[acyl-carrier-protein] synthase (n-C12:0) (EC 2.3.1.41), encoded by (CLD_RS18510 or CLD_RS13075) and CLD_RS18485.
- 3-Oxododecanoyl-[acyl-carrier protein] + H+ + NADPH <=> (R)-3-Hydroxydodecanoyl-[acyl-carrier protein] + NADP+ in the cytosol. 3-oxoacyl-[acyl-carrier-protein] reductase (n-C12:0) (EC 1.1.1.100), encoded by CLD_RS02850 or CLD_RS18490.
- (R)-3-Hydroxydodecanoyl-[acyl-carrier protein] => H2O + trans-Dodec-2-enoyl-[acyl-carrier protein] in the cytosol. 3-hydroxyacyl-[acyl-carrier-protein] dehydratase (n-C12:0) (EC 4.2.1.59), no gene assigned.
- H+ + NADH + trans-Dodec-2-enoyl-[acyl-carrier protein] => Dodecanoyl-ACP (n-C12:0ACP) + NAD+ in the cytosol. enoyl-[acyl-carrier-protein] reductase (NADH) (n-C12:0) (EC 1.3.1.9), no gene assigned.
- Dodecanoyl-ACP (n-C12:0ACP) + H+ + Malonyl-[acyl-carrier protein] => 3-Oxotetradecanoyl-[acyl-carrier protein] + acyl carrier protein + CO2 in the cytosol. 3-oxoacyl-[acyl-carrier-protein] synthase (n-C14:0) (EC 2.3.1.41), encoded by (CLD_RS18510 or CLD_RS13075) and CLD_RS18485.
- 3-Oxotetradecanoyl-[acyl-carrier protein] + H+ + NADPH <=> (R)-3-Hydroxytetradecanoyl-[acyl-carrier protein] + NADP+ in the cytosol. 3-oxoacyl-[acyl-carrier-protein] reductase (n-C14:0) (EC 1.1.1.100), encoded by CLD_RS18490 or CLD_RS02850.
- (R)-3-Hydroxytetradecanoyl-[acyl-carrier protein] => H2O + trans-Tetradec-2-enoyl-[acyl-carrier protein] in the cytosol. 3-hydroxyacyl-[acyl-carrier-protein] dehydratase (n-C14:0) (EC 4.2.1.59), no gene assigned.
- H+ + NADH + trans-Tetradec-2-enoyl-[acyl-carrier protein] => Myristoyl-ACP (n-C14:0ACP) + NAD+ in the cytosol. enoyl-[acyl-carrier-protein] reductase (NADH) (n-C14:0) (EC 1.3.1.9), no gene assigned.
- H+ + Malonyl-[acyl-carrier protein] + Myristoyl-ACP (n-C14:0ACP) => 3-Oxohexadecanoyl-[acyl-carrier protein] + acyl carrier protein + CO2 in the cytosol. 3-oxoacyl-[acyl-carrier-protein] synthase (n-C16:0) (EC 2.3.1.41), encoded by (CLD_RS13075 or CLD_RS18510) and CLD_RS18485.
- 3-Oxohexadecanoyl-[acyl-carrier protein] + H+ + NADPH <=> R-3-hydroxypalmitoyl-[acyl-carrier protein] + NADP+ in the cytosol. 3-oxoacyl-[acyl-carrier-protein] reductase (n-C16:0) (EC 1.1.1.100), encoded by CLD_RS02850 or CLD_RS18490.
- R-3-hydroxypalmitoyl-[acyl-carrier protein] => H2O + trans-Hexadec-2-enoyl-[acyl-carrier protein] in the cytosol. 3-hydroxyacyl-[acyl-carrier-protein] dehydratase (n-C16:0) (EC 4.2.1.59), no gene assigned.
- H+ + NADH + trans-Hexadec-2-enoyl-[acyl-carrier protein] => NAD+ + Palmitoyl-ACP (n-C16:0ACP) in the cytosol. enoyl-[acyl-carrier-protein] reductase (NADH) (n-C16:0) (EC 1.3.1.9), no gene assigned.
- H+ + Malonyl-[acyl-carrier protein] + Palmitoyl-ACP (n-C16:0ACP) => 3-Oxooctadecanoyl-[acyl-carrier protein] + acyl carrier protein + CO2 in the cytosol. 3-oxoacyl-[acyl-carrier-protein] synthase (n-C18:0) (EC 2.3.1.41), encoded by CLD_RS18485 and (CLD_RS18510 or CLD_RS13075).
- 3-Oxooctadecanoyl-[acyl-carrier protein] + H+ + NADPH <=> (R)-3-Hydroxyoctadecanoyl-[acyl-carrier protein] + NADP+ in the cytosol. 3-oxoacyl-[acyl-carrier-protein] reductase (n-C18:0) (EC 1.1.1.100), encoded by CLD_RS02850 or CLD_RS18490.
- (R)-3-Hydroxyoctadecanoyl-[acyl-carrier protein] => H2O + trans-octadec-2-enoyl-[acyl-carrier protein] in the cytosol. 3-hydroxyacyl-[acyl-carrier-protein] dehydratase (n-C18:0) (EC 4.2.1.59), no gene assigned.
- H+ + NADH + trans-octadec-2-enoyl-[acyl-carrier protein] => NAD+ + Octadecanoyl-ACP (n-C18:0ACP) in the cytosol. enoyl-[acyl-carrier-protein] reductase (NADH) (n-C18:0) (EC 1.3.1.9), no gene assigned.
- arachidyl coenzyme A + H2O <=> arachidate + CoA + H+ in the cytosol. Palmitoyl Coenzyme A Hydrolase, encoded by WP_003401933.1.

Genes: CLD_RS18490, CLD_RS02850, CLD_RS18485, CLD_RS13075, CLD_RS18510, CLD_RS16285, CLD_RS13070, WP_003401933.1